Path2Models BMID000000142081: Terpenoid backbone biosynthesis
Organism: secondary endosymbiont of Heteropsylla cubana
13 reactions and 9 genes.
The model assigns no subsystems; reactions are grouped by the KEGG pathway of their KEGG reaction, so a group may be only a fragment of its pathway. Arrows are two-way because the pipeline did not curate directions.

1. 1-Deoxy-D-xylulose-5-phosphate pyruvate-lyase (carboxylating), EC 2.2.1.7
   H(+) + pyruvate + D-glyceraldehyde 3-phosphate <-> CO(2) + 1-deoxy-D-xylulose 5-phosphate(2-)  (intracellular)
   Genes: A35E_00045

2. 1-Deoxy-D-xylulose-5-phosphate isomeroreductase, EC 1.1.1.267
   H(+) + NADPH + 1-deoxy-D-xylulose 5-phosphate(2-) <-> 2-C-methyl-D-erythritol 4-phosphate(2-) + NADP(+)  (intracellular)
   Genes: A35E_00500

3. CTP: 2-C-Methyl-D-erythritol 4-phosphate cytidylyltransferase, EC 2.7.7.60
   H(+) + diphosphate(3-) + 4-CDP-2-C-methyl-D-erythritol(2-) <-> H(+) + 2-C-methyl-D-erythritol 4-phosphate(2-) + CTP(3-)  (intracellular)
   Genes: A35E_00367

4. dimethyallyl diphosphate:NADP+ oxidoreductase, EC 1.17.1.2
   Dimethylallyl diphosphate + H2O + NADP(+) <-> H(+) + NADPH + 1-hydroxy-2-methyl-2-(E)-butenyl 4-diphosphate  (intracellular)
   Genes: A35E_00479

5. (E)-4-hydroxy-3-methylbut-2-en-1-yl-diphosphate:oxidized ferredoxin oxidoreductase (hydrating), EC 1.17.7.1
   H(+) + 2-C-methyl-D-erythritol 2,4-cyclic diphosphate(2-) + 2 reduced ferredoxin <-> 2 oxidized ferredoxin + H2O + 1-hydroxy-2-methyl-2-(E)-butenyl 4-diphosphate  (intracellular)
   Genes: A35E_00465

6. R08210, EC 1.17.1.2
   Dimethylallyl diphosphate + H2O + NAD(+) <-> H(+) + NADH(2-) + 1-hydroxy-2-methyl-2-(E)-butenyl 4-diphosphate  (intracellular)
   Genes: A35E_00479

7. isopentenyl-diphosphate:NAD(P)+ oxidoreductase, EC 1.17.1.2
   H2O + NADP(+) + Isopentenyl diphosphate <-> H(+) + NADPH + 1-hydroxy-2-methyl-2-(E)-butenyl 4-diphosphate  (intracellular)
   Genes: A35E_00479

8. isopentenyl-diphosphate:NAD+ oxidoreductase, EC 1.17.1.2
   H2O + NAD(+) + Isopentenyl diphosphate <-> H(+) + NADH(2-) + 1-hydroxy-2-methyl-2-(E)-butenyl 4-diphosphate  (intracellular)
   Genes: A35E_00479

9. ATP:4-(Cytidine 5'-diphospho)-2-C-methyl-D-erythritol 2-phosphotransferase, EC 2.7.1.148
   H(+) + 4-CDP-2-C-methyl-D-erythritol 2-phosphate + ADP <-> 4-CDP-2-C-methyl-D-erythritol(2-) + ATP  (intracellular)
   Genes: A35E_00072

10. 2-Phospho-4-(cytidine 5'-diphospho)-2-C-methyl-D-erythritol CMP-lyase (cyclizing), EC 4.6.1.12
   4-CDP-2-C-methyl-D-erythritol 2-phosphate <-> 2-C-methyl-D-erythritol 2,4-cyclic diphosphate(2-) + CMP  (intracellular)
   Genes: A35E_00366

11. GPPSYN-RXN, EC 2.5.1.1, 2.5.1.10, 2.5.1.29
   Dimethylallyl diphosphate + Isopentenyl diphosphate <-> Geranyl diphosphate + diphosphate(3-)  (intracellular)
   Genes: A35E_00046

12. Geranyl-diphosphate:isopentenyl-diphosphate geranyltrans-transferase, EC 2.5.1.1, 2.5.1.10, 2.5.1.29
   Geranyl diphosphate + Isopentenyl diphosphate <-> diphosphate(3-) + Farnesyl diphosphate  (intracellular)
   Genes: A35E_00046

13. (2E,6E)-farnesyl-diphosphate:isopentenyl-diphosphate cistransferase (adding 8 isopentenyl units), EC 2.5.1.31
   Farnesyl diphosphate + 8 Isopentenyl diphosphate <-> 8 diphosphate(3-) + Undecaprenyl diphosphate  (intracellular)
   Genes: A35E_00501